AGORA2 Selenomonas ruminantium L14: Glycolysis/gluconeogenesis
Organism: Selenomonas ruminantium L14
27 reactions and 22 genes.

- Water + Salicin 6-phosphate → 2-(Hydroxymethyl)phenol + D-Glucose 6-phosphate in the cytosol. 6-phospho-beta-glucosidase (EC 3.2.1.86), encoded by Selenomonas_ruminantium_L14__.RAST.CDS.444 or Selenomonas_ruminantium_L14__.RAST.CDS.1060.
- D-Glucose 6-phosphate ⇌ beta-D-glucose 6-phosphate in the cytosol. alpha-D-Glucose 6-phosphate ketol-isomerase (EC 5.3.1.9), encoded by Selenomonas_ruminantium_L14__.RAST.CDS.1390.
- beta-D-glucose 6-phosphate ⇌ D-Fructose 6-phosphate in the cytosol. beta-D-Glucose 6-phosphate ketol-isomerase (EC 5.3.1.9), encoded by Selenomonas_ruminantium_L14__.RAST.CDS.1390.
- ATP + D-Fructose 6-phosphate → ADP + D-Fructose 1,6-bisphosphate + proton in the cytosol. Phosphofructokinase (EC 2.7.1.11), encoded by Selenomonas_ruminantium_L14__.RAST.CDS.557 or Selenomonas_ruminantium_L14__.RAST.CDS.325.
- D-Fructose 1,6-bisphosphate ⇌ Dihydroxyacetone phosphate + Glyceraldehyde 3-phosphate in the cytosol. Fructose-Bisphosphate Aldolase (EC 4.1.2.13), encoded by Selenomonas_ruminantium_L14__.RAST.CDS.2084.
- Dihydroxyacetone phosphate ⇌ Glyceraldehyde 3-phosphate in the cytosol. Triose-Phosphate Isomerase (EC 5.3.1.1), encoded by Selenomonas_ruminantium_L14__.RAST.CDS.3056.
- Glyceraldehyde 3-phosphate + Nicotinamide adenine dinucleotide + hydrogenphosphate ⇌ 3-Phospho-D-glyceroyl phosphate + proton + Nicotinamide adenine dinucleotide - reduced in the cytosol. Glyceraldehyde-3-Phosphate Dehydrogenase (EC 1.2.1.12, 1.2.1.59), encoded by Selenomonas_ruminantium_L14__.RAST.CDS.3054.
- 3-Phospho-D-glyceroyl phosphate + Water → 3-Phospho-D-glycerate + proton + hydrogenphosphate in the cytosol. Acylphosphatase (EC 3.6.1.7), encoded by Selenomonas_ruminantium_L14__.RAST.CDS.2539.
- 3-Phospho-D-glycerate + ATP ⇌ 3-Phospho-D-glyceroyl phosphate + ADP in the cytosol. Phosphoglycerate Kinase (EC 2.7.2.3), encoded by Selenomonas_ruminantium_L14__.RAST.CDS.3055.
- D-Glycerate 2-phosphate ⇌ 3-Phospho-D-glycerate in the cytosol. Phosphoglycerate Mutase (EC 5.4.2.1, 5.4.2.11, 5.4.2.12), encoded by Selenomonas_ruminantium_L14__.RAST.CDS.3057.
- D-Fructose 1,6-bisphosphate + Water → D-Fructose 6-phosphate + hydrogenphosphate in the cytosol. Fructose-Bisphosphatase (EC 3.1.3.11), encoded by Selenomonas_ruminantium_L14__.RAST.CDS.218.
- D-Glucose 6-phosphate ⇌ D-Fructose 6-phosphate in the cytosol. Glucose-6-Phosphate Isomerase (EC 5.3.1.9), encoded by Selenomonas_ruminantium_L14__.RAST.CDS.1390.
- D-Glucose 1-phosphate ⇌ D-Glucose 6-phosphate in the cytosol. Phosphoglucomutase (EC 5.4.2.2, 5.4.2.5, 5.4.2.8), no gene assigned.
- Water + Salicin 6-phosphate → 2-(Hydroxymethyl)phenol + beta-D-glucose 6-phosphate in the cytosol. Salicin 6 phosphate glucohydrolase (EC 3.2.1.86), encoded by Selenomonas_ruminantium_L14__.RAST.CDS.1060 or Selenomonas_ruminantium_L14__.RAST.CDS.444.
- Arbutin 6-phosphate + Water → D-Glucose 6-phosphate + Hydroquinone in the cytosol. Arbutin 6-phosphate glucohydrolase (EC 3.2.1.86), encoded by Selenomonas_ruminantium_L14__.RAST.CDS.444 or Selenomonas_ruminantium_L14__.RAST.CDS.1060.
- Arbutin 6-phosphate + Water → beta-D-glucose 6-phosphate + Hydroquinone in the cytosol. Arbutin 6-phosphate glucohydrolase (EC 3.2.1.86), encoded by Selenomonas_ruminantium_L14__.RAST.CDS.444 or Selenomonas_ruminantium_L14__.RAST.CDS.1060.
- Acetate + ATP + Coenzyme A → Acetyl-CoA + AMP + Diphosphate in the cytosol. Acetyl Coenzyme A Synthetase (EC 6.2.1.1), no gene assigned.
- Ethanol + Nicotinamide adenine dinucleotide ⇌ Acetaldehyde + proton + Nicotinamide adenine dinucleotide - reduced in the cytosol. alcohol dehydrogenase (ethanol) (EC 1.1.1.1, 1.1.1.71), encoded by Selenomonas_ruminantium_L14__.RAST.CDS.151 or Selenomonas_ruminantium_L14__.RAST.CDS.3224.
- 6-Phospho-beta-D-glucosyl-(1,4)-D-glucose + Water → D-Glucose 6-phosphate + D-glucose in the cytosol. 6-phospho-beta-glucosidase (EC 3.2.1.86), encoded by Selenomonas_ruminantium_L14__.RAST.CDS.1060 or Selenomonas_ruminantium_L14__.RAST.CDS.444.
- beta D-glucose ⇌ D-glucose in the cytosol. aldose 1-epimerase (glucose), reversible (EC 5.1.3.3), encoded by Selenomonas_ruminantium_L14__.RAST.CDS.527.
- ATP + D-glucose → ADP + D-Glucose 6-phosphate + proton in the cytosol. Hexokinase (D-Glucose:ATP) (EC 2.7.1.1, 2.7.1.2), no gene assigned.
- D-Glycerate 2-phosphate ⇌ Water + Phosphoenolpyruvate in the cytosol. Enolase (EC 4.2.1.11), encoded by Selenomonas_ruminantium_L14__.RAST.CDS.1724.
- ADP + proton + Phosphoenolpyruvate → ATP + Pyruvate in the cytosol. Pyruvate Kinase (EC 2.7.1.40), encoded by Selenomonas_ruminantium_L14__.RAST.CDS.89.
- L-lactate + Nicotinamide adenine dinucleotide ⇌ proton + Nicotinamide adenine dinucleotide - reduced + Pyruvate in the cytosol. L-Lactate Dehydrogenase (EC 1.1.1.27), encoded by Selenomonas_ruminantium_L14__.RAST.CDS.531 or Selenomonas_ruminantium_L14__.RAST.CDS.2140.
- ATP + D-Fructose 1-phosphate → ADP + D-Fructose 1,6-bisphosphate + proton in the cytosol. fructose-1-phosphate kinase (EC 2.7.1.56), encoded by Selenomonas_ruminantium_L14__.RAST.CDS.287 and unknown gene.
- ATP + D-Glucose 1-phosphate + proton → ADP alpha-D-glucoside(2-) + Diphosphate in the cytosol. glucose-1-phosphate adenylyltransferase (EC 2.7.7.27), encoded by Selenomonas_ruminantium_L14__.RAST.CDS.1716 and Selenomonas_ruminantium_L14__.RAST.CDS.1717.
- ATP + D-Tagatose 6-phosphate → ADP + proton + D-Tagatose 1,6-biphosphate in the cytosol. Phosphofructokinase (EC 2.7.1.11), encoded by (Selenomonas_ruminantium_L14__.RAST.CDS.287 and unknown gene) or (Selenomonas_ruminantium_L14__.RAST.CDS.325 or Selenomonas_ruminantium_L14__.RAST.CDS.557).